One subsystem of ML_bin_25_pep (JianfengLiu1/Biohydrogen_GEMs_iMeta), a genome-scale metabolic model of an organism or community that the file does not name: 73 reactions and 51 genes.
The model file names no subsystems; reactions are grouped by the subsystem or pathway that their identifiers have in BiGG, VMH, KEGG or MetaCyc, so a group may be only a fragment of its pathway.

1. 4-amino-4-deoxychorismate synthase, EC 2.6.1.85
   Chorismate + L-Glutamine -> 4-amino-4-deoxychorismate + L-Glutamate  (cytosol)
   Genes: ML_bin_25_GM000052 or ML_bin_25_GM000647 or (ML_bin_25_GM000052 and ML_bin_25_GM000647)

2. 4-aminobenzoate synthase, EC 4.1.3.38
   4-amino-4-deoxychorismate -> 4-Aminobenzoate + H+ + Pyruvate  (cytosol)
   Genes: ML_bin_25_GM000647 or ML_bin_25_GM000673

3. 1-deoxy-D-xylulose 5-phosphate synthase, EC 2.2.1.7
   Glyceraldehyde 3-phosphate + H+ + Pyruvate -> CO2 + 1-deoxy-D-xylulose 5-phosphate  (cytosol)
   Genes: ML_bin_25_GM002042

4. 1-deoxy-D-xylulose reductoisomerase, EC 1.1.1.267
   1-deoxy-D-xylulose 5-phosphate + H+ + NADPH -> 2-C-methyl-D-erythritol 4-phosphate + NADP+  (cytosol)
   Genes: ML_bin_25_GM000953

5. 2-C-methyl-D-erythritol 4-phosphate cytidylyltransferase, EC 2.7.7.60
   2-C-methyl-D-erythritol 4-phosphate + CTP + H+ -> 4-(cytidine 5'-diphospho)-2-C-methyl-D-erythritol + Diphosphate  (cytosol)
   Genes: ML_bin_25_GM002524

6. 4-(cytidine 5'-diphospho)-2-C-methyl-D-erythritol kinase, EC 2.7.1.148
   4-(cytidine 5'-diphospho)-2-C-methyl-D-erythritol + ATP -> 2-phospho-4-(cytidine 5'-diphospho)-2-C-methyl-D-erythritol + ADP + H+  (cytosol)
   Genes: ML_bin_25_GM002537

7. 2-C-methyl-D-erythritol 2,4-cyclodiphosphate synthase, EC 4.6.1.12
   2-phospho-4-(cytidine 5'-diphospho)-2-C-methyl-D-erythritol -> 2-C-methyl-D-erythritol 2,4-cyclodiphosphate + CMP  (cytosol)
   Genes: ML_bin_25_GM000472

8. 2C-methyl-D-erythritol 2,4 cyclodiphosphate dehydratase
   2-C-methyl-D-erythritol 2,4-cyclodiphosphate + NADH -> 1-hydroxy-2-methyl-2-(E)-butenyl 4-diphosphate + H2O + NAD+  (cytosol)

9. 1-hydroxy-2-methyl-2-(E)-butenyl 4-diphosphate reductase (dmpp), EC 1.17.1.2
   1-hydroxy-2-methyl-2-(E)-butenyl 4-diphosphate + H+ + NADH -> Dimethylallyl diphosphate + H2O + NAD+  (cytosol)
   Genes: ML_bin_25_GM000405 or ML_bin_25_GM000817

10. Dimethylallyltranstransferase, EC 2.5.1.1
   Dimethylallyl diphosphate + Isopentenyl diphosphate -> Geranyl diphosphate + Diphosphate  (cytosol)
   Genes: ML_bin_25_GM000123 or ML_bin_25_GM001577

11. Geranyltranstransferase, EC 2.5.1.10
   Geranyl diphosphate + Isopentenyl diphosphate -> Farnesyl diphosphate + Diphosphate  (cytosol)
   Genes: ML_bin_25_GM000123 or ML_bin_25_GM001577

12. Octaprenyl pyrophosphate synthase, EC 2.5.1.90
   Farnesyl diphosphate + 5 Isopentenyl diphosphate -> All-trans-Octaprenyl diphosphate + 5 Diphosphate  (cytosol)
   Genes: ML_bin_25_GM000123

13. 1,4-dihydroxy-2-naphthoate octaprenyltransferase, EC 2.5.1.74
   1,4-Dihydroxy-2-naphthoate + H+ + All-trans-Octaprenyl diphosphate -> 2-Demethylmenaquinol 8 + CO2 + Diphosphate  (cytosol)
   Genes: ML_bin_25_GM000185 and ML_bin_25_GM000331

14. S-adenosylmethione:2-demthylmenaquinole methyltransferase (menaquinone 8), EC 2.1.1.163
   2-Demethylmenaquinol 8 + S-Adenosyl-L-methionine -> S-Adenosyl-L-homocysteine + H+ + Menaquinol 8  (cytosol)
   Genes: ML_bin_25_GM000265

15. Hydroxybenzoate octaprenyltransferase, EC 2.5.1.39
   4-Hydroxybenzoate + All-trans-Octaprenyl diphosphate -> 3-Octaprenyl-4-hydroxybenzoate + Diphosphate  (cytosol)
   Genes: ML_bin_25_GM000185

16. Octaprenyl-hydroxybenzoate decarboxylase, EC 4.1.1.98
   3-Octaprenyl-4-hydroxybenzoate + H+ -> 2-Octaprenylphenol + CO2  (cytosol)
   Genes: ML_bin_25_GM000331 or ML_bin_25_GM002329

17. 2-Octaprenylphenol hydroxylase (NADPH)
   2-Octaprenylphenol + H+ + NADPH + O2 -> 2-Octaprenyl-6-hydroxyphenol + H2O + NADP+  (cytosol)

18. Undecaprenyl diphosphate synthase, EC 2.5.1.31
   Farnesyl diphosphate + 8 Isopentenyl diphosphate + H+ -> 8 Diphosphate + Undecaprenyl diphosphate  (cytosol)
   Genes: ML_bin_25_GM002018

19. 1-hydroxy-2-methyl-2-(E)-butenyl 4-diphosphate reductase (ipdp), EC 1.17.1.2
   1-hydroxy-2-methyl-2-(E)-butenyl 4-diphosphate + H+ + NADH -> H2O + Isopentenyl diphosphate + NAD+  (cytosol)
   Genes: ML_bin_25_GM000405 or ML_bin_25_GM000817

20. Pyridoxine 5'-phosphate synthase
   1-deoxy-D-xylulose 5-phosphate + NAD+ + O-Phospho-4-hydroxy-L-threonine -> CO2 + 2 H2O + H+ + NADH + Pyridoxine 5'-phosphate + Phosphate  (cytosol)
   Genes: ML_bin_25_GM001079 or ML_bin_25_GM002012 or (ML_bin_25_GM001079 and ML_bin_25_GM002012)

21. Pyridoxine 5'-phosphate oxidase (anaerboic
   NAD+ + Pyridoxine 5'-phosphate -> H+ + NADH + Pyridoxal 5'-phosphate  (cytosol)

22. D-alanine transaminase
   D-Alanine + Pyridoxal 5'-phosphate -> Pyridoxamine 5'-phosphate + Pyruvate  (cytosol)
   Genes: ML_bin_25_GM000905

23. Pyridoxamine 5'-phosphate oxidase, EC 1.4.3.5
   H2O + O2 + Pyridoxamine 5'-phosphate -> Hydrogen peroxide + Ammonium + Pyridoxal 5'-phosphate  (cytosol)

24. Alanine transaminase
   L-Alanine + Pyridoxal 5'-phosphate -> Pyridoxamine 5'-phosphate + Pyruvate  (cytosol)
   Genes: ML_bin_25_GM000905

25. Thiazole phosphate synthesis
   ATP + L-Cysteine + 1-deoxy-D-xylulose 5-phosphate + L-Tyrosine -> 4-Hydroxy-benzyl alcohol + 4-Methyl-5-(2-phosphoethyl)-thiazole + L-Alanine + AMP + CO2 + H2O + H+ + Diphosphate  (cytosol)
   Genes: ML_bin_25_GM002289

26. Thiamine-phosphate diphosphorylase, EC 2.5.1.3
   2-Methyl-4-amino-5-hydroxymethylpyrimidine diphosphate + 4-Methyl-5-(2-phosphoethyl)-thiazole + H+ -> Diphosphate + Thiamin monophosphate  (cytosol)

27. Thiamine-phosphate kinase, EC 2.7.4.16
   ATP + Thiamin monophosphate -> ADP + Thiamine diphosphate  (cytosol)
   Genes: ML_bin_25_GM001503

28. Dihydrofolate synthase, EC 6.3.2.12, 6.3.2.17
   ATP + Dihydropteroate + L-Glutamate -> ADP + 7,8-Dihydrofolate + H+ + Phosphate  (cytosol)
   Genes: ML_bin_25_GM000475

29. Dihydrofolate reductase, EC 1.5.1.3
   7,8-Dihydrofolate + H+ + NADPH <-> NADP+ + 5,6,7,8-Tetrahydrofolate  (cytosol)
   Genes: ML_bin_25_GM002349 or ML_bin_25_GM002704

30. O-Phospho-4-hydroxy-L-threonine:2-oxoglutarate aminotransferase, EC 2.6.1.52
   L-Glutamate + 2-Oxo-3-hydroxy-4-phosphobutanoate <-> 2-Oxoglutarate + O-Phospho-4-hydroxy-L-threonine  (cytosol)
   Genes: ML_bin_25_GM000154

31. 4-amino-2-methyl-5-phosphomethylpyrimidine synthetase
   5-amino-1-(5-phospho-D-ribosyl)imidazole + H2O + NAD+ -> 4-Amino-2-methyl-5-phosphomethylpyrimidine + 2 Formate + 3 H+ + NADH  (cytosol)

32. Phosphomethylpyrimidine kinase, EC 2.7.4.7
   4-Amino-2-methyl-5-phosphomethylpyrimidine + ATP -> 2-Methyl-4-amino-5-hydroxymethylpyrimidine diphosphate + ADP  (cytosol)

33. Aspartate 1-decarboxylase, EC 4.1.1.11, 4.1.1.15
   L-Aspartate + H+ -> Beta-Alanine + CO2  (cytosol)
   Genes: ML_bin_25_GM001085

34. Pantothenate synthase, EC 6.3.2.1
   Beta-Alanine + ATP + (R)-Pantoate -> AMP + H+ + (R)-Pantothenate + Diphosphate  (cytosol)
   Genes: ML_bin_25_GM001086

35. Pantothenate kinase, EC 2.7.1.33
   ATP + (R)-Pantothenate -> D-4'-Phosphopantothenate + ADP + H+  (cytosol)

36. Phosphopantothenate-cysteine ligase, EC 6.3.2.5
   D-4'-Phosphopantothenate + CTP + L-Cysteine -> N-((R)-4-Phosphopantothenoyl)-L-cysteine + CMP + H+ + Diphosphate  (cytosol)
   Genes: ML_bin_25_GM000827

37. Phosphopantothenoylcysteine decarboxylase, EC 4.1.1.36
   N-((R)-4-Phosphopantothenoyl)-L-cysteine + H+ -> CO2 + Pantetheine 4'-phosphate  (cytosol)
   Genes: ML_bin_25_GM000827

38. Pantetheine-phosphate adenylyltransferase, EC 2.7.7.3
   ATP + H+ + Pantetheine 4'-phosphate -> Dephospho-CoA + Diphosphate  (cytosol)
   Genes: ML_bin_25_GM001729

39. Dephospho-CoA kinase, EC 2.7.1.24
   ATP + Dephospho-CoA -> ADP + CoA + H+  (cytosol)
   Genes: ML_bin_25_GM000569

40. L-aspartate oxidase
   L-Aspartate + Ubiquinone-8 -> H+ + Iminoaspartate + Ubiquinol-8  (cytosol)
   Genes: ML_bin_25_GM001015

41. Quinolinate synthase, EC 2.5.1.72
   Dihydroxyacetone phosphate + Iminoaspartate -> 2 H2O + Phosphate + Quinolinate  (cytosol)
   Genes: ML_bin_25_GM000291

42. Nicotinate-nucleotide diphosphorylase (carboxylating), EC 2.4.2.19
   2 H+ + 5-Phospho-alpha-D-ribose 1-diphosphate + Quinolinate -> CO2 + Nicotinate D-ribonucleotide + Diphosphate  (cytosol)
   Genes: ML_bin_25_GM001637

43. L-aspartate oxidase, EC 1.5.99
   L-Aspartate + Fumarate -> H+ + Iminoaspartate + Succinate  (cytosol)
   Genes: ML_bin_25_GM001015

44. L-aspartate oxidase, EC 1.4.3.16
   L-Aspartate + O2 -> Hydrogen peroxide + H+ + Iminoaspartate  (cytosol)
   Genes: ML_bin_25_GM001015

45. Biotin synthase, EC 2.8.1.6
   Dethiobiotin + 2 Sulfur <-> Biotin + Hydrogen sulfide  (cytosol)
   Genes: ML_bin_25_GM002287

46. 3,4-Dihydroxy-2-butanone-4-phosphate synthase, EC 4.1.99.12
   D-Ribulose 5-phosphate -> 3,4-dihydroxy-2-butanone 4-phosphate + Formate  (cytosol)
   Genes: ML_bin_25_GM002271

47. Riboflavin synthase, EC 2.5.1.78, 2.5.1.9
   4-(1-D-Ribitylamino)-5-aminouracil + 3,4-dihydroxy-2-butanone 4-phosphate -> 6,7-Dimethyl-8-(1-D-ribityl)lumazine + 2 H2O + Phosphate  (cytosol)
   Genes: ML_bin_25_GM002159

48. Riboflavin synthase, EC 2.5.1.9
   2 6,7-Dimethyl-8-(1-D-ribityl)lumazine -> 4-(1-D-Ribitylamino)-5-aminouracil + Riboflavin C17H20N4O6  (cytosol)
   Genes: ML_bin_25_GM002159

49. Riboflavin kinase, EC 2.7.1.26
   ATP + Riboflavin C17H20N4O6 -> ADP + FMN C17H19N4O9P + H+  (cytosol)
   Genes: ML_bin_25_GM002374

50. FMN adenylyltransferase, EC 2.7.7.2
   ATP + FMN C17H19N4O9P + H+ -> FAD + Diphosphate  (cytosol)
   Genes: ML_bin_25_GM002374

51. Erythrose 4-phosphate dehydrogenase, EC 1.2.1.72
   D-Erythrose 4-phosphate + H2O + NAD+ <-> 4-Phospho-D-erythronate + 2 H+ + NADH  (cytosol)
   Genes: ML_bin_25_GM000786

52. Erythronate 4-phosphate (4per) dehydrogenase, EC 1.1.1.290
   4-Phospho-D-erythronate + NAD+ <-> H+ + NADH + 2-Oxo-3-hydroxy-4-phosphobutanoate  (cytosol)
   Genes: ML_bin_25_GM001060

53. GDP diphosphokinase, EC 2.7.6.5
   ATP + GDP -> AMP + H+ + Guanosine 3',5'-bis(diphosphate)  (cytosol)
   Genes: ML_bin_25_GM001513

54. Guanosine-3',5'-bis(diphosphate) 3'-diphosphatase, EC 3.1.7.2
   H2O + Guanosine 3',5'-bis(diphosphate) -> GDP + Diphosphate  (cytosol)
   Genes: ML_bin_25_GM001513 or ML_bin_25_GM002384

55. Glutathione hydralase (periplasmic), EC 3.4.19.13
   Reduced glutathione + H2O -> Cys Gly + L-Glutamate  (periplasm)

56. GTP cyclohydrolase I, EC 3.5.4.16
   GTP + H2O -> 2-Amino-4-hydroxy-6-(erythro-1,2,3-trihydroxypropyl)dihydropteridine triphosphate + Formate + H+  (cytosol)
   Genes: ML_bin_25_GM002424

57. Dihydroneopterin triphosphate pyrophosphatase, EC 3.6.1.67
   2-Amino-4-hydroxy-6-(erythro-1,2,3-trihydroxypropyl)dihydropteridine triphosphate + H2O -> Dihydroneopterin monophosphate + H+ + Diphosphate  (cytosol)
   Genes: ML_bin_25_GM002388

58. Dihydroneopterin monophosphate dephosphorylase, EC 3.6.1.-
   Dihydroneopterin monophosphate + H2O -> Dihydroneopterin + Phosphate  (cytosol)
   Genes: ML_bin_25_GM002388

59. GTP cyclohydrolase II (25drapp), EC 3.5.4.25
   GTP + 3 H2O -> 2,5-Diamino-6-(ribosylamino)-4-(3H)-pyrimidinone 5'-phosphate + Formate + 2 H+ + Diphosphate  (cytosol)
   Genes: ML_bin_25_GM002271

60. Diaminohydroxyphosphoribosylaminopryrimidine deaminase (25drapp), EC 3.5.4.26
   2,5-Diamino-6-(ribosylamino)-4-(3H)-pyrimidinone 5'-phosphate + H2O + H+ -> 5-Amino-6-(5'-phosphoribosylamino)uracil + Ammonium  (cytosol)
   Genes: ML_bin_25_GM001199

61. 5-amino-6-(5-phosphoribosylamino)uracil reductase, EC 1.1.1.193
   5-Amino-6-(5'-phosphoribosylamino)uracil + H+ + NADPH -> 5-Amino-6-(5'-phosphoribitylamino)uracil + NADP+  (cytosol)
   Genes: ML_bin_25_GM001199

62. Pyrimidine phosphatase, EC 3.1.3.-, 3.1.3.104
   5-Amino-6-(5'-phosphoribitylamino)uracil + H2O -> 4-(1-D-Ribitylamino)-5-aminouracil + Phosphate  (cytosol)

63. GTP diphosphokinase, EC 2.7.6.5
   ATP + GTP -> AMP + Guanosine 3'-diphosphate 5'-triphosphate + H+  (cytosol)
   Genes: ML_bin_25_GM001513

64. Guanosine 3'-diphosphate 5'-triphosphate 3'-diphosphatase, EC 3.1.7.2
   Guanosine 3'-diphosphate 5'-triphosphate + H2O -> GTP + Diphosphate  (cytosol)
   Genes: ML_bin_25_GM002384

65. 3-methyl-2-oxobutanoate hydroxymethyltransferase, EC 2.1.2.11
   3-Methyl-2-oxobutanoate + H2O + 5,10-Methylenetetrahydrofolate -> 2-Dehydropantoate + 5,6,7,8-Tetrahydrofolate  (cytosol)
   Genes: ML_bin_25_GM002109

66. 2-dehydropantoate 2-reductase, EC 1.1.1.169
   2-Dehydropantoate + H+ + NADPH -> NADP+ + (R)-Pantoate  (cytosol)

67. NAD diphosphatase, EC 3.6.1.22, 3.6.1.9
   H2O + NAD+ -> AMP + 2 H+ + NMN  (cytosol)
   Genes: ML_bin_25_GM002218

68. Nicotinamide-nucleotide adenylyltransferase, EC 2.7.7.1, 2.7.7.18
   ATP + H+ + NMN -> NAD+ + Diphosphate  (cytosol)
   Genes: ML_bin_25_GM000315

69. Nicotinamide-nucleotide amidase, EC 3.5.1.42
   H2O + NMN -> Ammonium + Nicotinate D-ribonucleotide  (cytosol)
   Genes: ML_bin_25_GM001058

70. NAD kinase, EC 2.7.1.23
   ATP + NAD+ -> ADP + H+ + NADP+  (cytosol)
   Genes: ML_bin_25_GM002014

71. Naphthoate synthase, EC 4.1.3.36
   O-Succinylbenzoyl-CoA -> CoA + 1,4-Dihydroxy-2-naphthoate  (cytosol)
   Genes: ML_bin_25_GM000064

72. Ribosylnicotinamide kinase, EC 2.7.1.22
   ATP + N Ribosylnicotinamide -> ADP + H+ + NMN  (cytosol)

73. Chorismate pyruvate lyase, EC 4.1.3.40
   Chorismate -> 4-Hydroxybenzoate + Pyruvate  (cytosol)

Subsystem: Cofactor and Prosthetic Group Biosynthesis